Fatty acid activation in an organism or community that the file does not name
Subsystem of SRR9205980.asm1 (Gibbons-Lab/2021_microbiome_course_data), a genome-scale metabolic model of an organism or community that the file does not name. It holds 5 reactions and 5 genes.
The model file names no subsystems; reactions are grouped by the subsystem or pathway that their identifiers have in BiGG, VMH, KEGG or MetaCyc, so a group may be only a fragment of its pathway.

1. Fatty acid  CoA ligase  hexadecanoate, EC 6.2.1.3
   ATP + CoA + Hexadecanoate (n-C16:0) → AMP + Palmitoyl-CoA (n-C16:0CoA) + Diphosphate  (cytosol)
   Genes: k141_1_140 or k141_31_198 or k141_44_32 or k141_48_121 or k141_63_73

2. Fatty acid  CoA ligase  hexadecenoate
   ATP + CoA + Hexadecenoate (n-C16:1) → AMP + Hexadecenoyl-CoA (n-C16:1CoA) + Diphosphate  (cytosol)
   Genes: k141_1_140 or k141_31_198 or k141_44_32 or k141_48_121 or k141_63_73

3. Fatty acid  CoA ligase  octadecanoate, EC 6.2.1.3
   ATP + CoA + Octadecanoate (n-C18:0) → AMP + Diphosphate + Stearoyl-CoA (n-C18:0CoA)  (cytosol)
   Genes: k141_31_198 or k141_44_32 or k141_48_121 or k141_63_73

4. Fatty acid  CoA ligase  octadecenoate
   ATP + CoA + Octadecenoate (n-C18:1) → AMP + Octadecenoyl-CoA (n-C18:1CoA) + Diphosphate  (cytosol)
   Genes: k141_1_140 or k141_31_198 or k141_44_32 or k141_48_121 or k141_63_73

5. Fatty-acid--CoA ligase (octanoate), EC 6.2.1.3
   ATP + CoA + Octanoate (n-C8:0) → AMP + Octanoyl-CoA (n-C8:0CoA) + Diphosphate  (cytosol)
   Genes: k141_31_198 or k141_48_121 or k141_63_73